One subsystem of Metapenta model (FLAGlab/MetaPeNTACore), a genome-scale metabolic model of an organism or community that the file does not name: 22 reactions and 2 genes.
The model file names no subsystems; reactions are grouped by the subsystem or pathway that their identifiers have in BiGG, VMH, KEGG or MetaCyc, so a group may be only a fragment of its pathway.

1. palmitoyl-CoA:L-serine C-palmitoyltransferase (decarboxylating)
   Palmitoyl-CoA; + L-Serine; <=> 3-Dehydrosphinganine; + CoA; + CO2;

2. sphinganine:NADP+ 3-oxidoreductase
   Sphinganine; + NADP+; <=> 3-Dehydrosphinganine; + NADPH; + H+;

3. dihydroceramide,ferrocytochrome b5:oxygen oxidoreductase (4,5-dehydrogenating)
   Dihydroceramide; + 2 Ferrocytochrome b5 + Oxygen; + 2 H+; <=> N-Acylsphingosine; + 2 Ferricytochrome b5 + 2 H2O;

4. N-acylsphingosine amidohydrolase
   N-Acylsphingosine; + H2O; <=> Fatty acid + Sphingosine;

5. N-acylsphingosine amidohydrolase
   Dihydroceramide; + H2O; <=> Fatty acid + Sphinganine;

6. phytoceramide amidohydrolase
   Phytoceramide; + H2O; <=> Fatty acid + Phytosphingosine;

7. sphinganine,ferrocytochrome b5:oxygen oxidoreductase (C4-hydroxylating)
   Sphinganine; + 2 Ferrocytochrome b5 + Oxygen; + 2 H+; <=> Phytosphingosine; + 2 Ferricytochrome b5 + H2O;

8. D-glucosyl-N-acylsphingosine glucohydrolase
   Glucosylceramide; + H2O; <=> D-Glucose; + N-Acylsphingosine;

9. ATP:ceramide 1-phosphotransferase
   ATP; + N-Acylsphingosine; <=> ADP; + Ceramide 1-phosphate;

10. ATP:sphingosine 1-phosphotransferase;
   Sphingosine; + ATP; <=> Sphingosine 1-phosphate; + ADP;

11. ATP:sphinganine 1-phosphotransferase
   ATP; + Sphinganine; <=> ADP; + Sphinganine 1-phosphate;

12. sphinganine-1-phosphate pamlmitaldehyde-lyase
   Sphinganine 1-phosphate; <=> Ethanolamine phosphate; + Hexadecanal;

13. sphingosine-1-phosphate palmitaldehyde-lyase (phosphoethanolamine-forming)
   Sphingosine 1-phosphate; <=> Ethanolamine phosphate; + Hexadecenal;
   Genes: 4.1.2.-

14. 3-sn-phosphatidate phosphohydrolase
   Sphinganine 1-phosphate; + H2O; <=> Sphinganine; + Orthophosphate;
   Genes: 3.1.3.-

15. 3-sn-phosphatidate phosphohydrolase
   Sphingosine 1-phosphate; + H2O; <=> Sphingosine; + Orthophosphate;
   Genes: 3.1.3.-

16. 3-sn-phosphatidate phosphohydrolase
   Ceramide 1-phosphate; + H2O; <=> N-Acylsphingosine; + Orthophosphate;
   Genes: 3.1.3.-

17. UDP-glucose:N-acylsphingosine D-glucosyltransferase
   UDP-glucose; + N-Acylsphingosine; <=> UDP; + Glucosylceramide;

18. beta-D-galactosyl-1,4-beta-D-glucosylceramide galactohydrolase
   Lactosylceramide; + H2O; <=> Glucosylceramide; + D-Galactose;

19. digalactosylceramide galactohydrolase
   Digalactosylceramide; + H2O; <=> Galactosylceramide; + D-Galactose;

20. beta-D-Galactosyl-1,4-beta-D-glucosylceramide galactohydrolase
   Lactosylceramide; + H2O; <=> Glucosylceramide; + D-Galactose;

21. UDPglucose:N-acylsphingosine D-glucosyltransferase
   UDP-D-glucose; + N-Acylsphingosine; <=> UDP; + Glucosylceramide;

22. dihydroceramide,ferrocytochrome b5:oxygen oxidoreductase (C4-hydroxylating)
   Dihydroceramide; + 2 Ferrocytochrome b5 + Oxygen; + 2 H+; <=> Phytoceramide; + 2 Ferricytochrome b5 + H2O;

Subsystem: Sphingolipid metabolism